# Methane metabolism - Chromobacterium sp. HL1
KEGG pathway chhl00680
Organism: Chromobacterium sp. HL1 (Prokaryotes > Bacteria > Betaproteobacteria > Neisseriales)
Projected from a reference pathway through KEGG orthologs, so not all of it need apply to this organism.
Only part of this genome's gene assignments is listed here.
Class: Metabolism > Energy metabolism

Methane is metabolized principally by methanotrophs and methanogens in the global carbon cycle. Methanotrophs consume methane as the only source of carbon, while methanogens produce methane as a metabolic byproduct. Methylotrophs, which are microorganisms that can obtain energy for growth by oxidizing one-carbon compounds, such as methanol and methane, are situated between methanotrophs and methanogens. Methanogens can obtain energy for growth by converting a limited number of substrates to methane under anaerobic conditions. Three types of methanogenic pathways are known: CO2 to methane, methanol to methane, and acetate to methane. Methanogens use 2-mercaptoethanesulfonate (CoM; coenzyme M) as the terminal methyl carrier in methanogenesis and have four enzymes for CoM biosynthesis. Coenzyme B-Coenzyme M heterodisulfide reductase (Hdr), requiring for the final reaction steps of methanogenic pathway, is divided into two types: cytoplasmic HdrABC in most methanogens and membrane-bound HdrED in Methanosarcina species. In methanotrophs and methyltrophs methane is oxidized to form formaldehyde, which is at the diverging point for further oxidation to CO2 for energy source and assimilation for biosynthesis. There are three pathways that convert formaldehyde to C2 or C3 compounds: serine pathway, ribulose monophosphate pathway, and xylulose monophosphate pathway. The first two pathways are found in prokaryotes and the third is found in yeast. As a special case of methylotrophs, various amines can be used as carbon sources in trimethylamine metabolism.

Reactions:
Acetate <=> Acetyl-CoA. ATP + Acetate + CoA <=> AMP + Diphosphate + Acetyl-CoA (R00235, EC 6.2.1.1). Catalysed by acetyl-CoA synthetase: acs (AB1Z25_06915).
